Porphyrin and chlorophyll metabolism in Lacticaseibacillus rhamnosus
Subsystem of Lactobacillus rhamnosus strain IBL027 (Tjmoutinho/Lactobacillus), a genome-scale metabolic model of Lacticaseibacillus rhamnosus. It holds 14 reactions and 3 genes.
The model file names no subsystems; reactions are grouped by the subsystem or pathway that their identifiers have in BiGG, VMH, KEGG or MetaCyc, so a group may be only a fragment of its pathway.

1. L-Glutamate:tRNA(Glu) ligase (AMP-forming), EC 6.1.1.17, 6.1.1.24
   ATP + L-Glutamate + tRNA-Glu → PPi + AMP + H+ + L-Glutamyl-tRNA-Glu  (cytosol)
   Genes: 47715_._314_._peg_._2320

2. Coproporphyrinogen:oxygen oxidoreductase(decarboxylating), EC 1.3.3.3
   O2 + 2 H+ + CoproporphyrinogenIII ⇌ 2 H2O + 2 CO2 + ProtoporphyrinogenIX  (cytosol)
   Genes: 47715_._314_._peg_._627

3. protoheme ferro-lyase (protoporphyrin-forming), EC 4.99.1.1
   Protoporphyrin + Fe2+ ⇌ Heme + 2 H+  (cytosol)
   Genes: 47715_._314_._peg_._88

4. Nicotinate-nucleotide:dimethylbenzimidazole phospho-D-ribosyltransferase, EC 2.4.2.21
   Nicotinate ribonucleotide + Dimethylbenzimidazole → H+ + Niacin + alpha-Ribazole 5'-phosphate  (cytosol)

5. alpha-ribazole 5-phosphate phosphatase, EC 3.1.3.73
   H2O + alpha-Ribazole 5'-phosphate → Phosphate + alpha-Ribazole  (cytosol)

6. Adenosylcobalamin 5'-phosphate synthase, EC 2.7.8.26
   alpha-Ribazole + Adenosylcobinamide-GDP → H+ + GMP + Calomide  (cytosol)

7. ATP:cobinamide Cobeta-adenosyltransferase, EC 2.5.1.17
   ATP + H+ + Cobinamide → Triphosphate + Adenosyl cobinamide  (cytosol)

8. rxn04413, EC 2.7.1.156
   GTP + Adenosyl cobinamide → GDP + H+ + Adenosyl cobinamide phosphate  (cytosol)

9. Adenosyl cobinamide phosphate guanyltransferase, EC 2.7.7.62
   GTP + Adenosyl cobinamide phosphate → PPi + H+ + Adenosylcobinamide-GDP  (cytosol)

10. Protoporphyrinogen-IX:oxygen oxidoreductase, EC 1.3.3.4
   6 H2O + 2 Protoporphyrin → 3 O2 + 2 ProtoporphyrinogenIX  (cytosol)

11. Uroporphyrinogen-III carboxy-lyase, EC 4.1.1.37
   4 CO2 + CoproporphyrinogenIII → 4 H+ + UroporphyrinogenIII  (cytosol)

12. S-Adenosyl-L-methionine:uroporphyrin-III C-methyltransferase, EC 2.1.1.107
   2 S-Adenosyl-L-methionine + UroporphyrinogenIII → 2 S-Adenosyl-homocysteine + H+ + Precorrin 2  (cytosol)

13. S-Adenosyl-L-methionine:uroporphyrin-III C-methyltransferase, EC 1.3.1.76
   NAD + Precorrin 2 → NADH + 2 H+ + Sirohydrochlorin  (cytosol)

14. S-Adenosyl-L-methionine:uroporphyrin-III C-methyltransferase, EC 4.99.1.4
   Sirohydrochlorin + Fe2+ → 2 H+ + Siroheme  (cytosol)

Genes: 47715_._314_._peg_._2320, 47715_._314_._peg_._627, 47715_._314_._peg_._88